# Phospholipid Biosynthesis CL(14:0/18:1(9Z)/19:0cycw7/14:0) (SMP0632691)

Organism: Cedecea davisae DSM 4568
Category: Metabolite Pathway / Metabolic
Propagated by homology from SMP0001065

## Description
Phospholipids are membrane components in E. coli. The major phospholipids of E. coli are phosphatidylethanolamine, phosphatidylglycerol, and cardiolipin. All phospholipids contain sn-glycerol-3-phosphate esterified with fatty acids at the sn-1 and sn-2 positions. The reaction starts from a glycerone phosphate (dihydroxyacetone phosphate) produced in glycolysis. The glycerone phosphate is transformed into an sn-glycerol 3-phosphate (glycerol 3 phosphate) by NADPH-driven glycerol-3-phosphate dehydrogenase. sn-Glycerol 3-phosphate is transformed to a 1-acyl-sn-glycerol 3-phosphate (lysophosphatidic acid). This can be achieved by an sn-glycerol-3-phosphate acyltransferase that interacts either with a long-chain acyl-CoA or with an acyl-[acp]. The 1-acyl-sn-glycerol 3-phosphate is transformed into a 1,2-diacyl-sn-glycerol 3-phosphate (phosphatidic acid) through a 1-acylglycerol-3-phosphate O-acyltransferase. This compound is then converted into a CPD-diacylglycerol through a CTP phosphatidate cytididyltransferase. CPD-diacylglycerol can be transformed either into an L-1-phosphatidylserine or an L-1-phosphatidylglycerol-phosphate through a phosphatidylserine synthase or a phosphatidylglycerophosphate synthase, respectively. The L-1-phosphatidylserine transforms into L-1-phosphatidylethanolamine through a phosphatidylserine decarboxylase. On the other hand, L-1-phosphatidylglycerol-phosphate gets transformed into an L-1-phosphatidyl-glycerol through a phosphatidylglycerophosphatase. These 2 products combine to produce a cardiolipin and an ethanolamine. The L-1 phosphatidyl-glycerol can also interact with cardiolipin synthase resulting in a glycerol and a cardiolipin.

## Proteins
3-hydroxybutyryl-CoA dehydrogenase; 1-acyl-sn-glycerol-3-phosphate acyltransferase; Phosphatidate cytidylyltransferase; Uncharacterized protein; CDP-diacylglycerol--glycerol-3-phosphate 3-phosphatidyltransferase; Transport protein; Cardiolipin synthase A; Pyruvate dehydrogenase

## Genes in the diagram
HMPREF0201_02532, HMPREF0201_04011, HMPREF0201_00626, HMPREF0201_02183, HMPREF0201_02344, pgsA, HMPREF0201_02383, HMPREF0201_00782, clsA, HMPREF0201_00753

## Metabolites
acyl-[acp] ; a holo-[acyl-carrier protein]; Carbon dioxide; CDP-DG(14:0/18:1(9Z)); CDP-DG(19:0cycw7/14:0); CL(14:0/18:1(9Z)/19:0cycw7/14:0); Coenzyme A; Cytidine monophosphate; Cytidine triphosphate; Dihydroxyacetone phosphate; diphosphate; Ethanolamine; Glycerol; Glycerol 3-phosphate; Hydrogen Ion; L-Serine; LysoPA(14:0/0:0); NADP; NADPH; Oleoyl-CoA; PA(14:0/18:1(9Z)); PE(14:0/18:1(9Z)); PG(14:0/18:1(9Z)); PG(19:0cycw7/14:0); PGP(19:0cycw7/14:0); Phosphate; Protein; PS(14:0/18:1(9Z)); Pyrophosphate; Tetradecanoyl-CoA ; Water

## Reactions among these elements
1. LysoPA(14:0/0:0) + Oleoyl-CoA => Coenzyme A + PA(14:0/18:1(9Z)); catalyst: 1-Acyl-sn-glycerol-3-phosphate acyltransferase
2. PA(14:0/18:1(9Z)) + Hydrogen Ion + Cytidine triphosphate => Pyrophosphate + CDP-DG(14:0/18:1(9Z)); catalyst: Phosphatidate cytidylyltransferase